Path2Models BMID000000140653: Glycerolipid metabolism
Organism: Shigella flexneri 2a str. 301
10 reactions and 17 genes.
The model assigns no subsystems; reactions are grouped by the KEGG pathway of their KEGG reaction, so a group may be only a fragment of its pathway. Arrows are two-way because the pipeline did not curate directions.

reaction | equation | compartment | EC | gene rule | PMID
MNXR2756_i: ATP:(R)-glycerate 3-phosphotransferase | H(+) + 3-phospho-D-glycerate + ADP ⇌ D-glycerate + ATP | intracellular | 2.7.1.31 | yhaD [SF3161] | -
MNXR1537_i: ATP:glycerone phosphotransferase | H(+) + ADP + glycerone phosphate ⇌ ATP + glycerone | intracellular | 2.7.1.29 | SF1202 or SF1203 | -
MNXR36039_i: Digalactosyl-diacylglycerol galactohydrolase | 3-[alpha-D-galactosyl-(1->6)-beta-D-galactosyl]-1,2-diacyl-sn-glycerol + H2O ⇌ D-galactopyranose + 1,2-diacyl-3-beta-D-galactosyl-sn-glycerol | intracellular | 3.2.1.22 | melA [SF4104] | -
MNXR7806_i: acyl-CoA:1-acyl-sn-glycerol-3-phosphate 2-O-acyltransferase | a 1,2-diacylglycerol-3-phosphate + CoA ⇌ 1-acyl-sn-glycerol 3-phosphate + acyl-CoA | intracellular | 2.3.1.51 | plsC [SF3062] or MetaCyc_GD39_221110_MONOMER | -
MNXR6027_i: acyl-CoA:sn-glycerol-3-phosphate 1-O-acyltransferase | CoA + 1-acyl-sn-glycerol 3-phosphate ⇌ acyl-CoA + sn-glycerol 3-phosphate(2-) | intracellular | 2.3.1.15 | plsX [SF1094] or ygiH [SF3100] or plsB [SF4164] or MetaCyc_GD39_219096_MONOMER or MetaCyc_GD39_221148_MONOMER or MetaCyc_GD39_222187_MONOMER | -
MNXR2771_i: ATP:glycerol 3-phosphotransferase | H(+) + sn-glycerol 3-phosphate(2-) + ADP ⇌ ATP + alditol | intracellular | 2.7.1.30 | glpK [SF4004] or MetaCyc_GD39_222038_MONOMER | -
MNXR2452_i: sn-glycerol-3-phosphate phosphohydrolase | H2O + sn-glycerol 3-phosphate(2-) ⇌ alditol + phosphate | intracellular | 3.1.3.21 | glpK [SF4004] | -
MNXR59776_i: Phosphatidylglycerol:membrane-derived-oligosaccharide-D-glucose glycerophosphotransferase | Diglucosyl-diacylglycerol + sn-glycerol 3-phosphate(2-) ⇌ Glycerophosphoglycoglycerolipid + 1,2-diacyl-sn-glycerol | intracellular | 2.7.8.20 | mdoB [SF4390] | -
MNXR1417_i: ATP:1,2-diacylglycerol 3-phosphotransferase | H(+) + a 1,2-diacylglycerol-3-phosphate + ADP ⇌ ATP + 1,2-diacyl-sn-glycerol | intracellular | 2.7.1.107 | dgkA [SF4163] or MetaCyc_GD39_222186_MONOMER | -
MNXR4097_i: 1,2-diacyl-sn-glycerol 3-phosphate phosphohydrolase | 1,2-diacyl-sn-glycerol + phosphate ⇌ a 1,2-diacylglycerol-3-phosphate + H2O | intracellular | 3.1.3.4, 3.1.3.81 | dgkA [SF4163] | -